Pentose and glucuronate interconversions in Mycobacterium canettii CIPT 140070008
Subsystem of Path2Models BMID000000142729, a genome-scale metabolic model of Mycobacterium canettii CIPT 140070008. It holds 4 reactions and 4 genes.
The model assigns no subsystems; reactions are grouped by the KEGG pathway of their KEGG reaction, so a group may be only a fragment of its pathway. Arrows are two-way because the pipeline did not curate directions.

reaction | equation | compartment | EC | gene rule | PMID
D-Ribulose-5-phosphate 3-epimerase | D-xylulose 5-phosphate(2-) <=> D-ribulose 5-phosphate(2-) | intracellular | 5.1.3.1 | BN43_30516 | -
ATP:D-xylulose 5-phosphotransferase | H(+) + D-xylulose 5-phosphate(2-) + ADP <=> ATP + D-Xylulose | intracellular | 2.7.1.17 | BN43_20171 | -
UTP:alpha-D-glucose-1-phosphate uridylyltransferase | H(+) + diphosphate(3-) + UDP-D-glucose(2-) <=> H(+) + UTP (3-) + alpha-D-glucose 1-phosphate(2-) | intracellular | 2.7.7.9 | BN43_30018 | -
UDP-glucose:NAD+ 6-oxidoreductase | H2O + UDP-D-glucose(2-) + 2 NAD(+) <=> 3 H(+) + 2 NADH(2-) + UDP-alpha-D-glucuronate(3-) | intracellular | 1.1.1.22 | BN43_10356 | -

Genes: BN43_30516, BN43_20171, BN43_30018, BN43_10356